Path2Models BMID000000140332: Reactions with no subsystem (part 6 of 6)
Organism: Rhodopseudomonas palustris (strain BisB5)
804 reactions and 630 genes.

reaction | equation | compartment | EC | gene rule | PMID
MNXR63885_i | phosphate + alpha-D-glucose <=> alpha-D-glucose 1-phosphate(2-) + alpha-D-glucose | intracellular | 2.4.1.1 | MetaCyc_GHDC_973_MONOMER | -
MNXR61972_i | ADP + alpha-D-glucose <=> ADP-D-glucose + alpha-D-glucose | intracellular | 2.4.1.21 | MetaCyc_GHDC_350_MONOMER | -
MNXR63373_i | alpha-D-glucose <=> starch | intracellular | 2.4.1.18 | MetaCyc_GHDC_3544_MONOMER | -
MNXR61672_i | starch + H2O <=> glucose + beta-maltose | intracellular | 3.2.1.1 | MetaCyc_GHDC_938_MONOMER or MetaCyc_GHDC_3542_MONOMER | -
MNXR39720_i | H2O + alpha-maltotriose <=> beta-maltose + alpha-D-glucose | intracellular | 3.2.1.20 | MetaCyc_GHDC_3543_MONOMER | -
MNXR14470_i | H2O + nigerose <=> 2 alpha-D-glucose | intracellular | 3.2.1.-, 3.2.1.20, 3.2.1.3 | MetaCyc_GHDC_1135_MONOMER | -
MNXR61734_i | H2O + alpha-D-glucose <=> alpha-maltohexaose + alpha-D-glucose | intracellular | 3.2.1.1, 3.2.1.98 | MetaCyc_GHDC_938_MONOMER or MetaCyc_GHDC_3542_MONOMER | -
MNXR61869_i | H2O + alpha-D-glucose <=> alpha-maltopentaose + alpha-D-glucose | intracellular | 3.2.1.1 | MetaCyc_GHDC_938_MONOMER or MetaCyc_GHDC_3542_MONOMER | -
MNXR22478_i | starch + H2O <=> a large-branched glucan | intracellular | 3.2.1.1 | MetaCyc_GHDC_938_MONOMER or MetaCyc_GHDC_3542_MONOMER | -
MNXR62592_i | alpha-maltotriose + glucan <=> D-glucopyranose + glucan | intracellular | 2.4.1.25 | MetaCyc_GHDC_3541_MONOMER | -
MNXR61623_i | acetoacetate + butanoyl-CoA <=> butyrate + acetoacetyl-CoA | intracellular | 2.8.3.9 | - | -
Itaconate:CoA ligase (GDP-forming) | H(+) + CoA + itaconate(2-) + GTP <=> itaconyl-CoA(5-) + GDP(2-) + phosphate | intracellular | 6.2.1.4 | MetaCyc_GHDC_553_MONOMER | -
MNXR63988_i | H2O + dGDP + an oxidized NrdH glutaredoxin-like protein <=> GDP(2-) + a reduced NrdH glutaredoxin-like protein | intracellular | 1.17.4.- | - | -
MNXR63987_i | H2O + dADP + an oxidized NrdH glutaredoxin-like protein <=> ADP + a reduced NrdH glutaredoxin-like protein | intracellular | 1.17.4.- | - | -
MNXR62119_i | CDP + an oxidized NrdH glutaredoxin-like protein <=> H2O + dCDP + a reduced NrdH glutaredoxin-like protein | intracellular | 1.17.4.- | - | -
MNXR63986_i | UDP + a reduced NrdH glutaredoxin-like protein <=> H2O + dUDP + an oxidized NrdH glutaredoxin-like protein | intracellular | 1.17.4.- | - | -
MNXR61591_i | H(+) + a dolichyl phosphate + GDP-alpha-D-mannose <=> GDP(2-) + a dolichyl β-D-mannosyl phosphate | intracellular | 2.4.1.83 | MetaCyc_GHDC_1828_MONOMER | -
MNXR55552_i | H(+) + guanosine 3',5'-bis(diphosphate) + AMP <=> ATP + GDP(2-) | intracellular | 2.7.6.5 | MetaCyc_GHDC_2690_MONOMER | -
MNXR63596_i | thioredoxin + a protein-L-methionine-(S)-S-oxide <=> thioredoxin disulfide + H2O + L-methionine zwitterion | intracellular | 1.8.4.11 | MetaCyc_GHDC_1483_MONOMER or MetaCyc_GHDC_1484_MONOMER or MetaCyc_GHDC_1689_MONOMER or MetaCyc_GHDC_4490_MONOMER | -
O-acetyl-L-homoserine:methanethiol 3-amino-3-carboxypropyltransferase | H(+) + acetate + L-methionine zwitterion <=> methanethiol + O-acetyl-L-homoserine zwitterion | intracellular | 2.5.1.49, 4.2.99.10 | MetaCyc_GHDC_1126_MONOMER or MetaCyc_GHDC_1362_MONOMER or MetaCyc_GHDC_2747_MONOMER or MetaCyc_GHDC_3780_MONOMER | -
RXN-14007 | 1-methylthio-xylulose 5-phosphate: C6H11O7PS + 2 H(+) <=> 1-deoxy-D-xylulose 5-phosphate(2-) + methanethiol | intracellular | - | MetaCyc_GHDC_2265_MONOMER | -
R07464 | 4-methyl-5-(2-phosphonatooxyethyl)thiazole(2-) <=> C15815 + 1-deoxy-D-xylulose 5-phosphate(2-) + L-tyrosine zwitterion | intracellular | - | RPD_3430 | -
R07465 | 2-iminoacetate + C15815 + L-tyrosine zwitterion <=> 4-methyl-5-(2-phosphonatooxyethyl)thiazole(2-) | intracellular | - | RPD_3430 | -
2'-Deoxyribonucleoside diphosphate:oxidized-thioredoxin 2'-oxidoreductase | thioredoxin + ribonucleoside diphosphate <=> thioredoxin disulfide + H2O + 2'-deoxyribonucleoside diphosphate | intracellular | 1.17.4.1 | MetaCyc_GHDC_2959_MONOMER | -
MNXR64198_i | thioredoxin <=> thioredoxin disulfide + 2 e(-) | intracellular | - | - | -
MNXR61783_i | oligopeptide <=> a peptide | intracellular | 3.4.21.83, 3.4.24.16, 3.4.24.70 | MetaCyc_GHDC_3779_MONOMER | -
MNXR63920_i | H(+) + a peptidoglycan dimer (meso-diaminopimelate containing) + Undecaprenyl diphosphate <=> 2 N-acetylmuramoyl-L-alanyl-D-glutamyl-meso-2,6-diaminopimelyl-D-alanyl-D-alanine-diphosphoundecaprenyl-N-acetylglucosamine | intracellular | 2.4.1.129 | MetaCyc_GHDC_317_MONOMER or MetaCyc_GHDC_126_MONOMER or MetaCyc_GHDC_1981_MONOMER or MetaCyc_GHDC_2481_MONOMER or MetaCyc_GHDC_3458_MONOMER | -
MNXR62355_i | H(+) + a peptidoglycan dimer (tetrapeptide) + Undecaprenyl diphosphate <=> 2 N-acetylmuramoyl-L-alanyl-D-isoglutaminyl-N-(β-D-asparaginyl)-L-lysyl-D-alanine-diphosphoundecaprenyl-N-acetylglucosamine | intracellular | 2.4.1.129 | MetaCyc_GHDC_126_MONOMER or MetaCyc_GHDC_1981_MONOMER or MetaCyc_GHDC_2481_MONOMER or MetaCyc_GHDC_3458_MONOMER | -
Glycerophosphodiester glycerophosphohydrolase | H2O + glycerol 1-phosphodiester <=> H(+) + sn-glycerol 3-phosphate(2-) + a primary alcohol | intracellular | 3.1.4.46 | MetaCyc_GHDC_3093_MONOMER | -
MNXR63856_i | sn-glycerol 1-phosphate(2-) + a diacylglycerol prolipoprotein <=> a prolipoprotein + sn-glycerol 3-phosphate(2-) | intracellular | - | MetaCyc_GHDC_3937_MONOMER | -
MNXR55516_i | Ubiquinone-8 + sn-glycerol 3-phosphate(2-) <=> ubiquinol-8 + glycerone phosphate | intracellular | 1.1.5.3, 1.1.99.5 | MetaCyc_GHDC_4132_MONOMER | -
RXN-13805 | hexadecanedioyl-CoA: C37H60N7O19P3S + sn-glycerol 3-phosphate(2-) <=> CoA + 1-C16:0-DCA-2-LPA: C19H35O9P | intracellular | - | MetaCyc_GHDC_2728_MONOMER or MetaCyc_GHDC_3079_MONOMER | -
MNXR20332_i | a cis-3-enoyl-CoA <=> a trans-2-enoyl-CoA | intracellular | 5.3.3.8 | MetaCyc_GHDC_3613_MONOMER | -
MNXR22911_i | H2O + a trans-2-enoyl-CoA <=> a (3R)-3-hydroxyacyl-CoA | intracellular | 4.2.1.119 | MetaCyc_GHDC_45_MONOMER or MetaCyc_GHDC_277_MONOMER or MetaCyc_GHDC_365_MONOMER or MetaCyc_GHDC_1154_MONOMER or MetaCyc_GHDC_1571_MONOMER or MetaCyc_GHDC_1860_MONOMER or MetaCyc_GHDC_1936_MONOMER or MetaCyc_GHDC_2749_MONOMER or MetaCyc_GHDC_3662_MONOMER or MetaCyc_GHDC_3668_MONOMER or MetaCyc_GHDC_3871_MONOMER or MetaCyc_GHDC_3979_MONOMER or MetaCyc_GHDC_4369_MONOMER | -
3-mercaptopyruvate:cyanide sulfurtransferase | H(+) + pyruvate + isothiocyanic acid <=> H(+) + 3-mercaptopyruvate + hydrogen cyanide | intracellular | 2.8.1.2 | MetaCyc_GHDC_3517_MONOMER | -
MNXR63102_i | H2O + (R)-4-hydroxymandelonitrile beta-D-glucoside <=> beta-D-glucose + hydrogen cyanide + 4-hydroxybenzaldehyde | intracellular | 3.2.1.21 | MetaCyc_GHDC_1868_MONOMER | -
MNXR63104_i | H2O + neolinustatin <=> beta-D-glucose + lotaustralin | intracellular | 3.2.1.21 | MetaCyc_GHDC_1868_MONOMER | -
MNXR49061_i | beta-D-glucose + a non glucosylated glucose acceptor <=> beta-D-glucoside + H2O | intracellular | 3.2.1.21 | MetaCyc_GHDC_1868_MONOMER | -
cellobiose glucohydrolase | 2 beta-D-glucose <=> beta-cellobiose + H2O | intracellular | 3.2.1.108, 3.2.1.21, 3.2.1.74 | MetaCyc_GHDC_1868_MONOMER | -
MNXR63103_i | H2O + linustatin <=> beta-D-glucose + linamarin | intracellular | 3.2.1.21 | MetaCyc_GHDC_1868_MONOMER | -
MNXR23025_i | H2O + cis-beta-D-glucosyl-2-hydroxycinnamate <=> beta-D-glucose + cis-2-coumarate | intracellular | 3.2.1.21 | MetaCyc_GHDC_1868_MONOMER | -
MNXR57496_i | H(+) + ascorbate + L-dehydroascorbate <=> 2 Ascorbate radical | intracellular | 1.11.1.11 | - | -
MNXR56782_i | 2 H2O + 2 Ascorbate radical <=> 2 H(+) + 2 ascorbate + hydrogen peroxide | intracellular | 1.11.1.11 | - | -
MNXR22154_i | H(+) + 2 ascorbate + hydrogen peroxide <=> ascorbate + 2 H2O + L-dehydroascorbate | intracellular | 1.11.1.11 | - | -
MNXR23192_i | H(+) + HSO(3)(-) <=> HSO(3)(-) | intracellular | - | - | -
MNXR62026_i | (6S)-5,6,7,8-tetrahydrofolate + N-formylmethionyl-tRNA(fMet) <=> 10-formyltetrahydrofolate(2-) + L-methionyl-tRNA(fMet) | intracellular | 2.1.2.9 | MetaCyc_GHDC_81_MONOMER | -
MNXR22022_i | H2O + benzyl-6-hydroxy-2-cyclohexene-on-oyl <=> H(+) + benzyl alcohol + 6-hydroxy-2-cyclohexen-one-carboxylate | intracellular | 3.1.1.1 | MetaCyc_GHDC_341_MONOMER | -
MNXR22021_i | H2O + salicyl-6-hydroxy-2-cyclohexene-on-oyl <=> H(+) + salicyl alcohol + 6-hydroxy-2-cyclohexen-one-carboxylate | intracellular | 3.1.1.1 | MetaCyc_GHDC_341_MONOMER | -
citrate hydroxymutase | isocitrate(3-) <=> citrate | intracellular | 4.2.1.3 | RPD_0525 | -
3-isopropylmalate dehydratase | (2S)-2-isopropylmalate(2-) <=> (2R,3S)-3-isopropylmalate(2-) | intracellular | 4.2.1.33 | RPD_0504 or RPD_0498 or MetaCyc_GHDC_512_MONOMER or MetaCyc_GHDC_518_MONOMER | -
MNXR63873_i | single-stranded DNA <=> a short RNA Segment | intracellular | 2.7.7.- | MetaCyc_GHDC_4036_MONOMER | -
MNXR24194_i | a DNA segment <=> a DNA segment in reverse orientation | intracellular | 5.99.1.- | MetaCyc_GHDC_1756_MONOMER or MetaCyc_GHDC_4021_MONOMER | -
RXN-13908 | 10-formyltetrahydrofolate-4a-carbinolamine: C20H21N7O8 <=> q-10-formyldihydrofolate: C20H19N7O7 + H2O | intracellular | - | MetaCyc_GHDC_722_MONOMER | -
MNXR20037_i | a cis-Δ3-decenoyl-[acp] <=> a trans-Δ2-decenoyl-[acp] | intracellular | 5.3.3.14 | - | -
beta-Lactamhydrolase | beta-lactam + H2O <=> a substituted β-amino acid | intracellular | 3.5.2.6 | MetaCyc_GHDC_257_MONOMER or MetaCyc_GHDC_1790_MONOMER or MetaCyc_GHDC_2240_MONOMER or MetaCyc_GHDC_2794_MONOMER or MetaCyc_GHDC_3257_MONOMER or MetaCyc_GHDC_3175_MONOMER | -
MNXR24206_i | an insertion sequence element IS30 <=> an insertion sequence IS30 with integrated transposon | intracellular | 2.7.7.- | MetaCyc_GHDC_3997_MONOMER | -
MNXR61609_i | H(+) + a purine diphosphate + adenosylcobinamide phosphate(1-) <=> a purine triphosphate + adenosylcobinamide | intracellular | 2.7.1.156 | MetaCyc_GHDC_654_MONOMER | -
MNXR63890_i | N-acetyl-beta-D-glucosamine + 1,6-anhydro-N-acetyl-beta-muramate <=> N-acetyl-β-D-glucosamine(anhydrous)-N-acetylmuramate + H2O | intracellular | 3.2.1.52 | MetaCyc_GHDC_2837_MONOMER | -
MNXR24228_i | GlcNAc-1,6-anhMurNAc-L-Ala-γ-D-Glu-DAP-D-Ala + H2O <=> N-acetyl-β-D-glucosamine(anhydrous)-N-acetylmuramate + L-alanyl-gamma-D-glutamyl-meso-diaminopimelate-D-alanine | intracellular | 3.5.1.28 | MetaCyc_GHDC_3461_MONOMER or MetaCyc_GHDC_2480_MONOMER | -
MNXR61477_i | H2O + an (S)-2-haloacid <=> (R)-2-hydroxyacid + halide | intracellular | 3.8.1.10, 3.8.1.2 | MetaCyc_GHDC_2535_MONOMER | -
MNXR62102_i | ATP + cob(I)yrinate a,c-diamide <=> adenosylcob(III)yrinate a,c-diamide + triphosphate(4-) | intracellular | 2.5.1.17 | MetaCyc_GHDC_651_MONOMER | -
MNXR20822_i | a (R)-3-hydroxycerotoyl-[acp] <=> a trans-hexacos-2-enoyl-[acp] + H2O | intracellular | 2.3.1.- | - | -
MNXR62415_i | H2O + an N-acetyl-D-galactosalaminyl-[glycoprotein] <=> Polysaccharide + N-acetyl-beta-D-galactosamine | intracellular | 3.2.1.52 | MetaCyc_GHDC_2837_MONOMER | -
MNXR62032_i | (S)-methylmalonyl-CoA <=> (R)-methylmalonyl-CoA | intracellular | 5.1.99.1 | MetaCyc_GHDC_2913_MONOMER | -
ATP:1,6-anhydro-N-acetylmuramate 6-phosphotransferase | H2O + 1,6-anhydro-N-acetyl-beta-muramate + ATP <=> H(+) + N-acetyl-beta-muramate 6-phosphate + ADP | intracellular | 2.7.1.170 | MetaCyc_GHDC_2490_MONOMER | -
MNXR62645_i | H2O + beta-D-GlcpNAc-(1->4)-beta-D-GlcpNAc-(1->4)-beta-D-GlcpNAc <=> N-acetyl-D-glucosamine + N,N'-diacetylchitobiose | intracellular | 3.2.1.52 | MetaCyc_GHDC_2837_MONOMER | -
MNXR61929_i | cyclobutadipyrimidine <=> DNA-Adjacent-Pyrimidines | intracellular | 4.1.99.3 | MetaCyc_GHDC_3148_MONOMER | -
MNXR63918_i | H2O + 3-trans,5-cis-tetradecadienoyl-CoA <=> H(+) + CoA + 3-trans,5-cis-tetradecadienoate | intracellular | 3.1.2.- | - | -
MNXR63919_i | 3-trans,5-cis-tetradecadienoyl-CoA <=> 2-trans,5-cis-tetradecadienoyl-CoA | intracellular | - | - | -
MNXR24269_i | H2O + 2-trans,5-cis-tetradecadienoyl-CoA <=> 3-hydroxy-5-cis-tetradecenoyl-CoA | intracellular | - | MetaCyc_GHDC_45_MONOMER or MetaCyc_GHDC_277_MONOMER or MetaCyc_GHDC_365_MONOMER or MetaCyc_GHDC_1154_MONOMER or MetaCyc_GHDC_1571_MONOMER or MetaCyc_GHDC_1860_MONOMER or MetaCyc_GHDC_1936_MONOMER or MetaCyc_GHDC_2749_MONOMER or MetaCyc_GHDC_3662_MONOMER or MetaCyc_GHDC_3668_MONOMER or MetaCyc_GHDC_3871_MONOMER or MetaCyc_GHDC_3979_MONOMER or MetaCyc_GHDC_4369_MONOMER | -
MNXR22310_i | cholest-4-en-3-one <=> cholest-5-en-3-one | intracellular | 5.3.3.1 | - | -
MNXR11325_i | H(+) + GMP(3-) + adenosylcobalamin 5'-phosphate <=> adenosylcobinamide-GDP + alpha-ribazole 5'-phosphate(2-) | intracellular | 2.7.8.26 | MetaCyc_GHDC_2360_MONOMER or MetaCyc_GHDC_3919_MONOMER | -
MNXR24190_i | a 3' half-tRNA molecule with a hydroxyl on its 5' end <=> a ligated tRNA | intracellular | 6.5.1.- | MetaCyc_GHDC_547_MONOMER | -
Aliphatic amide hydro-lyase | H2O + a nitrile <=> fatty amide | intracellular | 4.2.1.84 | MetaCyc_GHDC_2790_MONOMER or MetaCyc_GHDC_2791_MONOMER | -
MNXR22368_i | 3-oxo-24-ethyl-cholest-5-ene <=> 3-oxo-24-ethyl-cholest-4-ene | intracellular | 5.3.3.1 | - | -
MNXR1986_i | H2O + myristoyl-CoA(4-) <=> H(+) + CoA + myristate | intracellular | 3.1.2.2, 3.1.2.20 | MetaCyc_GHDC_464_MONOMER | -
MNXR9196_i | a 16S rRNA pseudouridine516 <=> a 16S rRNA uridine516 | intracellular | 5.4.99.19 | MetaCyc_GHDC_1296_MONOMER | -
MNXR61951_i | H(+) + dTDP + alpha-D-FucNAc4-(1->4)-beta-D-ManNAcA-(1->4)-D-GlcNAc-undecaprenyl diphosphate <=> beta-D-ManNAcA-(1->4)-alpha-D-GlcNAc-1-diphospho-ditrans,octacis-undecaprenol + dTDP-4-acetamido-4,6-dideoxy-D-galactose | intracellular | 2.4.1.- | - | -
MNXR24324_i | AMP + RNase II substrate with no poly-A tail <=> RNase II poly-A substrate mRNA | intracellular | 3.1.13.1 | MetaCyc_GHDC_2479_MONOMER or MetaCyc_GHDC_3083_MONOMER | -
MNXR19655_i | DNA combined with exogenous DNA to form a recombinational junction <=> resolution of recombinational junction formation of two intact strands | intracellular | 3.1.22.4 | MetaCyc_GHDC_4235_MONOMER or MetaCyc_GHDC_4238_MONOMER | -
MNXR1985_i | H2O + lauroyl-CoA(4-) <=> H(+) + CoA + laurate | intracellular | 2.3.1.16, 3.1.2.2, 3.1.2.20 | - | -
MNXR5507_i | H2O + cytidine <=> aldehydo-D-ribose + cytosine | intracellular | 3.2.2.- | - | -
MNXR6175_i | H2O + uridine <=> uracil + aldehydo-D-ribose | intracellular | 3.2.2.3 | - | -
MNXR22786_i | H(+) + ribose-1-arsenate + dihydrolipoate <=> lipoate + aldehydo-D-ribose + arsenite(1-) | intracellular | - | MetaCyc_GHDC_3477_MONOMER | -
MNXR20082_i | H2O + adenosine <=> adenine + aldehydo-D-ribose | intracellular | 3.2.2.7 | - | -
MNXR24255_i | beta-D-ribose <=> aldehydo-D-ribose | intracellular | - | - | -
MNXR20312_i | a protein with oxidized disulfide bonds <=> a protein with reduced sulfide groups | intracellular | - | MetaCyc_GHDC_746_MONOMER or MetaCyc_GHDC_852_MONOMER or MetaCyc_GHDC_1743_MONOMER or MetaCyc_GHDC_2278_MONOMER | -
MNXR24544_i | a (R)-3-hydroxylignoceroyl-[acp] <=> a trans-tetracos-2-enoyl-[acp] + H2O | intracellular | 2.3.1.- | - | -
MNXR24494_i | a (R)-3-hydroxyarachidoyl-[acp] <=> a trans-eicos-2-enoyl-[acp] + H2O | intracellular | 2.3.1.- | - | -
MNXR20632_i | a phosphorylated isocitrate dehydrogenase + ADP <=> an isocitrate dehydrogenase + ATP | intracellular | 2.7.11.5 | MetaCyc_GHDC_389_MONOMER | -
MNXR20028_i | a 3'-terminal unsaturated sugar + a 5'-phosphopolynucleotide <=> a DNA containing abasic site | intracellular | 4.2.99.18 | MetaCyc_GHDC_393_MONOMER | -
MNXR58824_i | H(+) + D-glycero-beta-D-manno-heptose 1,7-bisphosphate + ADP <=> D-glycero-D-manno-heptose 7-phosphate + ATP | intracellular | 2.7.1.167 | MetaCyc_GHDC_1641_MONOMER | -
D-glycero-beta-D-manno-heptose-7-phosphate aldose-ketose-isomerase | sedoheptulose 7-phosphate(2-) <=> D-glycero-D-manno-heptose 7-phosphate | intracellular | 5.3.1.28 | MetaCyc_GHDC_1638_MONOMER | -
MNXR24139_i | an AP(apurinic or apyrimidinic) site created by glycosylic bond cleavage <=> a damaged DNA (purine or pyrimidine) | intracellular | 3.2.2.23 | MetaCyc_GHDC_216_MONOMER | -
MNXR62226_i | glycolaldehyde + 2-amino-6-(hydroxymethyl)-7,8-dihydropteridin-4-ol <=> 7,8-dihydromonapterin | intracellular | 4.1.2.25 | MetaCyc_GHDC_1959_MONOMER | -
MNXR12826_i | H2O + folate <=> 4-\{[(2-amino-4-hydroxypteridin-6-yl)methyl]amino\}benzoate + glutamate(1-) | intracellular | 3.4.17.11 | MetaCyc_GHDC_4086_MONOMER | -
MNXR21330_i | H2O + 4-coumaroyl-CoA <=> 3-(4-hydroxyphenyl)-3-hydroxy-propionyl-CoA | intracellular | 4.2.1.17 | MetaCyc_GHDC_45_MONOMER or MetaCyc_GHDC_277_MONOMER or MetaCyc_GHDC_365_MONOMER or MetaCyc_GHDC_1154_MONOMER or MetaCyc_GHDC_1571_MONOMER or MetaCyc_GHDC_1860_MONOMER or MetaCyc_GHDC_1936_MONOMER or MetaCyc_GHDC_2749_MONOMER or MetaCyc_GHDC_3662_MONOMER or MetaCyc_GHDC_3668_MONOMER or MetaCyc_GHDC_3871_MONOMER or MetaCyc_GHDC_3979_MONOMER or MetaCyc_GHDC_4369_MONOMER or MetaCyc_GHDC_54_MONOMER or MetaCyc_GHDC_153_MONOMER or MetaCyc_GHDC_279_MONOMER or MetaCyc_GHDC_708_MONOMER or MetaCyc_GHDC_900_MONOMER or MetaCyc_GHDC_1500_MONOMER or MetaCyc_GHDC_1859_MONOMER or MetaCyc_GHDC_1890_MONOMER or MetaCyc_GHDC_1893_MONOMER or MetaCyc_GHDC_1898_MONOMER or MetaCyc_GHDC_1914_MONOMER or MetaCyc_GHDC_2237_MONOMER or MetaCyc_GHDC_3353_MONOMER or MetaCyc_GHDC_3356_MONOMER or MetaCyc_GHDC_3360_MONOMER or MetaCyc_GHDC_4068_MONOMER | -
MNXR48354_i | a tRNA pseudouridine38-40 <=> a tRNA uridine38-40 | intracellular | 5.4.99.12 | MetaCyc_GHDC_80_MONOMER | -
MNXR49336_i | peptidylproline (ω = 180) <=> peptidylproline (ω = 0) | intracellular | 5.2.1.8 | MetaCyc_GHDC_305_MONOMER or MetaCyc_GHDC_2643_MONOMER or MetaCyc_GHDC_2579_MONOMER | -
MNXR62606_i | H2O + Asn-tRNA(Asn) <=> 2 H(+) + L-asparagine zwitterion + tRNA(Asn) | intracellular | 3.1.1.29 | MetaCyc_GHDC_4063_MONOMER | -
MNXR61838_i | ATP + double-stranded DNA <=> a negatively supercoiled DNA + ADP + phosphate | intracellular | 5.99.1.3 | MetaCyc_GHDC_2638_MONOMER or MetaCyc_GHDC_4_MONOMER or MetaCyc_GHDC_2521_MONOMER | -
MNXR20040_i | a negatively supercoiled DNA <=> a relaxed DNA | intracellular | 5.99.1.2 | MetaCyc_GHDC_2698_MONOMER or MetaCyc_GHDC_3082_MONOMER | -
MNXR9339_i | H2O + adenosylcobalamin 5'-phosphate <=> adenosylcobalamin + phosphate | intracellular | 3.1.3.73 | - | -
MNXR49662_i | cellodextrin <=> cellulose + H2O | intracellular | 3.2.1.4 | MetaCyc_GHDC_1135_MONOMER | -
MNXR20621_i | 2 H2O + 2 a phenoxyl radical of a phenolic donor <=> a phenolic donor + hydrogen peroxide | intracellular | 1.11.1.7 | MetaCyc_GHDC_1586_MONOMER or MetaCyc_GHDC_2474_MONOMER | -
MNXR24217_i | a peptidoglycan polymer <=> a peptidoglycan polymer with GlcNAc end + a peptidoglycan polymer with 1,6-anhydromuropeptide end | intracellular | 3.2.1.- | MetaCyc_GHDC_3509_MONOMER | -
MNXR22138_i | H2O + an agarose <=> neoagarobiose + neoagarotetraose | intracellular | 3.2.1.81 | MetaCyc_GHDC_2456_MONOMER | -
MNXR22141_i | beta-D-galactose + 3,6-anhydro-α-L-galactopyranose <=> neoagarobiose + H2O | intracellular | 3.2.1.159 | - | -
MNXR22142_i | H2O + neoagarotetraose <=> agarotriose + 3,6-anhydro-α-L-galactopyranose | intracellular | 3.2.1.159 | - | -
MNXR8724_i | H2O + neoagarohexaose <=> agaropentaose + 3,6-anhydro-α-L-galactopyranose | intracellular | 3.2.1.159 | - | -
MNXR36885_i | H2O + a neoagaro-oligosaccharide <=> agarobiose + 3,6-anhydro-α-L-galactopyranose + D-galactopyranose | intracellular | 3.2.1.159 | - | -
MNXR22139_i | H2O + an agarose <=> neoagarotetraose + neoagarohexaose | intracellular | 3.2.1.81 | MetaCyc_GHDC_2456_MONOMER | -
MNXR19797_i | H2O + an agarose <=> a neoagaro-oligosaccharide | intracellular | 3.2.1.81 | MetaCyc_GHDC_2456_MONOMER | -
MNXR22137_i | α-L-galactopyranose-6-sulfate-(1,3)-β-D-galactose + a neoagaro-oligosaccharide <=> a porphyran + H2O | intracellular | 3.2.1.178 | - | -
MNXR19579_i | H(+) + a protein N-phospho-L-histidine + ADP <=> ATP + a [protein]-L-histidine | intracellular | 2.7.13.3 | MetaCyc_GHDC_947_MONOMER | -
MNXR63871_i | ADP + single-stranded DNA + phosphate <=> a supercoiled duplex DNA + ATP | intracellular | - | MetaCyc_GHDC_37_MONOMER or MetaCyc_GHDC_206_MONOMER or MetaCyc_GHDC_2787_MONOMER or MetaCyc_GHDC_3040_MONOMER or MetaCyc_GHDC_3425_MONOMER or MetaCyc_GHDC_4483_MONOMER | -
RXN-14006 | S-methyl-5-thio-D-ribulose 1-phosphate(2-) <=> 1-methylthio-xylulose 5-phosphate: C6H11O7PS | intracellular | - | MetaCyc_GHDC_2264_MONOMER | -
aryl-sulfate sulfohydrolase | H(+) + phenol + sulfate <=> aryl sulfate + H2O | intracellular | 3.1.6.1 | MetaCyc_GHDC_1666_MONOMER or MetaCyc_GHDC_3309_MONOMER | -
MNXR20475_i | H(+) + a kanamycin-3-phosphate + ADP <=> kanamycins + ATP | intracellular | 2.7.1.95 | MetaCyc_GHDC_1891_MONOMER or MetaCyc_GHDC_3261_MONOMER | -
MNXR24216_i | 3-methyladenine + a DNA containing a purinic site <=> a DNA with alkylated adenine + H2O | intracellular | 3.2.2.20 | MetaCyc_GHDC_1259_MONOMER | -
MNXR21744_i | a 23S rRNA pseudouridine1911/1915/1917 <=> a 23S rRNA uridine1911/1915/1917 | intracellular | 5.4.99.23 | MetaCyc_GHDC_3180_MONOMER | -
MNXR62097_i | H(+) + AMP + cyclohexane-1-carboxyl-CoA + 2 phosphate <=> CoA + H2O + ATP + cyclohexanecarboxylate | intracellular | - | MetaCyc_GHDC_1570_MONOMER | -
MNXR24434_i | trehalose-trans-methoxy-mono-mycolate + phosphate <=> 6-O-trans-methoxy-mycolyl-trehalose-6-phosphate + H2O | intracellular | 3.1.3.12 | MetaCyc_GHDC_1048_MONOMER | -
MNXR24433_i | trehalose-cis-methoxy-mono-mycolate + phosphate <=> 6-O-cis-methoxy-mycolyl-trehalose-6-phosphate + H2O | intracellular | 3.1.3.12 | MetaCyc_GHDC_1048_MONOMER | -
MNXR24436_i | trehalose-trans-keto-mono-mycolate + phosphate <=> 6-O-trans-keto-mycolyl-trehalose-6-phosphate + H2O | intracellular | 3.1.3.12 | MetaCyc_GHDC_1048_MONOMER | -
MNXR20666_i | H2O + a protein-L-tyrosine phosphate <=> a [protein]-L-tyrosine + phosphate | intracellular | 3.1.3.48 | MetaCyc_GHDC_4345_MONOMER | -
MNXR24432_i | alpha,alpha'-trehalose 6-mycolate + phosphate <=> 6-O-mycolyl-trehalose-6-phosphate + H2O | intracellular | 3.1.3.12 | MetaCyc_GHDC_1048_MONOMER | -
MNXR24435_i | trehalose-cis-keto-mono-mycolate + phosphate <=> 6-O-cis-keto-mycolyl-trehalose-6-phosphate + H2O | intracellular | 3.1.3.12 | MetaCyc_GHDC_1048_MONOMER | -
MNXR56429_i | H(+) + serine zwitterion + phosphate <=> H(+) + O-phosphonatooxyserine(2-) + H2O | intracellular | 3.1.3.3 | MetaCyc_GHDC_2124_MONOMER | -
MNXR20792_i | (S)-4,5-dihydroxypentane-2,3-dione <=> (2S,4S)-2-methyl-2,4-dihydroxydihydrofuran-3-one | intracellular | - | - | -
MNXR20794_i | H2O + (2S,4S)-2-methyl-2,4-dihydroxydihydrofuran-3-one <=> (2S,4S)-2-methyl-2,3,3,4-tetrahydroxytetrahydrofuran | intracellular | - | - | -
MNXR63002_i | 2-Hydroxy-2,4-pentadienoate <=> (3Z)-2-oxopent-3-enoate | intracellular | - | - | -
MNXR24096_i | H(+) + 3-isopropenyl-6-oxoheptanoate <=> 7-hydroxy-4-isopropenyl-7-methyloxepan-2-one | intracellular | 1.14.13.105 | - | -
MNXR2316_i | (6R)-5,10-methenyltetrahydrofolate + ADP + phosphate <=> (6S)-5-formyltetrahydrofolate(2-) + ATP | intracellular | 6.3.3.2 | MetaCyc_GHDC_4247_MONOMER | -
MNXR62124_i | (S)-4,5-dihydroxypentane-2,3-dione <=> (2R,4S)-2-methyl-2,4-dihydroxydihydrofuran-3-one | intracellular | - | - | -
MNXR62125_i | H2O + (2R,4S)-2-methyl-2,4-dihydroxydihydrofuran-3-one <=> (2R,4S)-2-methyltetrahydrofuran-2,3,3,4-tetrol | intracellular | - | - | -
MNXR63184_i | 2-acylglycerol <=> a monoacylglycerol | intracellular | - | - | -
MNXR19906_i | cleaved repressor LexA <=> repressor LexA | intracellular | 3.4.21.88 | MetaCyc_GHDC_2883_MONOMER | -
MNXR63326_i | H2O + 1D-myo-inositol (2) monophosphate <=> myo-inositol + phosphate | intracellular | - | - | -
MNXR37344_i | H2O + myo-inositol monophosphate <=> myo-inositol + phosphate | intracellular | 3.1.3.25 | MetaCyc_GHDC_4179_MONOMER or MetaCyc_GHDC_4390_MONOMER or MetaCyc_GHDC_4429_MONOMER | -
MNXR58022_i | H2O + 1D-myo-inositol 6-phosphate(2-) <=> myo-inositol + phosphate | intracellular | 3.1.3.25 | - | -
MNXR62244_i | myo-inositol + phosphate <=> 1D-myo-inositol (5)-monophosphate + H2O | intracellular | 3.1.3.25 | - | -
MNXR22400_i | cyclic- 3,4-O-oxalyl-L-threonate <=> cyclic-2,3-O-oxalyl-L-threonate | intracellular | - | - | -
MNXR22398_i | 2,3-diketogulonate <=> 2-carboxy-L-xylonolactone | intracellular | - | - | -
MNXR22399_i | H2O + 2-carboxy-L-xylonolactone <=> H(+) + 2-carboxy-L-threo-pentonate | intracellular | - | - | -
N-(6-aminohexanoyl)-6-aminohexanoate amidohydrolase | H2O + N-(6-aminohexanoyl)-6-aminohexanoic acid zwitterion <=> 2 6-aminohexanoic acid zwitterion | intracellular | 3.5.1.46 | MetaCyc_GHDC_889_MONOMER | -
D-arabinose-5-phosphate aldose-ketose-isomerase | D-arabinose 5-phosphate <=> D-ribulose 5-phosphate(2-) | intracellular | 5.3.1.13 | MetaCyc_GHDC_884_MONOMER | -
BIOMASS_REACTION | glycine + L-tyrosine zwitterion + L-aspartate(1-) + L-lysinium(1+) + L-threonine zwitterion + L-isoleucine zwitterion + L-leucine zwitterion + L-valine zwitterion + L-argininium(1+) + L-asparagine zwitterion + glutamate(1-) + L-glutamine zwitterion + L-proline + L-histidine zwitterion + L-alanine zwitterion + L-serine + L-cysteine zwitterion + L-methionine zwitterion + L-phenylalanine + L-tryptophan zwitterion + AMP + GMP(3-) + CMP + UMP(2-) + dAMP + dGMP(2-) + dCMP(2-) + dTMP + glycogen + ATP => ADP + phosphate + biomass | biomass | - | - | -
MNXR20651_i | ATP + long chain polyphosphate <=> long chain polyphosphate + ADP | intracellular | 2.7.4.1 | MetaCyc_GHDC_3001_MONOMER | -
MNXR63593_i | hydrogen peroxide + 2 Betanidin <=> betanidin quinone + 2 H2O + Betanidin | intracellular | 1.11.1.7 | MetaCyc_GHDC_1586_MONOMER or MetaCyc_GHDC_2474_MONOMER | -
MNXR62052_i | a 2-deoxy-D-ribosyl-base + nucleobase <=> a 2-deoxy-D-ribosyl-base + nucleobase | intracellular | 2.4.2.6 | MetaCyc_GHDC_4376_MONOMER | -